Pseudomonas_aeruginosa_F22031_SEED_model (liaochen1988/Source_code_for_Pseudomonas_Metabolomics_Paper): Ascorbate and aldarate metabolism
Organism: Pseudomonas aeruginosa
3 reactions and 4 genes.
The model file names no subsystems; reactions are grouped by the subsystem or pathway that their identifiers have in BiGG, VMH, KEGG or MetaCyc, so a group may be only a fragment of its pathway.

1. galactarate hydro lyase 5 dehydro 4 deoxy D glucarate forming, EC 4.2.1.42
   D-Mucic acid => H2O + 5-Dehydro-4-deoxy-D-glucarate  (cytosol_0)
   Genes: fig|287.6613.peg.5773

2. rxn07493, EC 2.7.7.-, 2.7.7.69
   Phosphate + H+ + GDP-L-galactose <=> GDP + L-Galactose 1-phosphate  (cytosol_0)
   Genes: fig|287.6613.peg.622

3. 2-Dehydro-3-deoxy-L-arabinonate hydro-lyase, EC 4.2.1.141, 4.2.1.43
   2-Dehydro-3-deoxy-L-pentonate => H2O + 2,5-Dioxopentanoate  (cytosol_0)
   Genes: fig|287.6613.peg.6079 or fig|287.6613.peg.6078

Genes: fig|287.6613.peg.5773, fig|287.6613.peg.622, fig|287.6613.peg.6079, fig|287.6613.peg.6078